One subsystem of 2702.333 (emmamglass/bacterialvaginosis_interactions), a genome-scale metabolic model of Gardnerella vaginalis: 3 reactions and 2 genes.
The model file names no subsystems; reactions are grouped by the subsystem or pathway that their identifiers have in BiGG, VMH, KEGG or MetaCyc, so a group may be only a fragment of its pathway.
The model names genes by KEGG entries, such as noa:BKM31_32915. These are probably homologs, not this organism's own genes.

1. (R)-Prunasin beta-D-glucohydrolase, EC 3.2.1.118
   H2O + (R)-Prunasin <=> Mandelonitrile + ALPHA-D-GLUCOSE  (cytosol)
   Genes: noa:BKM31_32915 or now:GBF35_11770

2. amygdalin beta-glucosidase, EC 3.2.1.117
   (R)-Prunasin + ALPHA-D-GLUCOSE <=> (R)-Amygdalin + H2O  (cytosol)
   Genes: noa:BKM31_32915 or now:GBF35_11770

3. rxn40387_c
   UDP-glucose + (R)-Prunasin <=> UDP + (R)-Amygdalin  (cytosol)

Genes: noa:BKM31_32915, now:GBF35_11770

Subsystem: Cyanoamino acid metabolism